MEint283 (joshamilton/Hamilton_acI_2017): Nicotinate and nicotinamide metabolism
Organism: an organism or community that the file does not name
5 reactions and 4 genes.
The model file names no subsystems; reactions are grouped by the subsystem or pathway that their identifiers have in BiGG, VMH, KEGG or MetaCyc, so a group may be only a fragment of its pathway.

1. L-aspartate oxidase, EC 1.4.3.16
   L-Aspartate → Iminoaspartate  (cytosol)
   Genes: MEint283_CDS_788

2. quinolinate synthase, EC 2.5.1.72
   Glycerone-phosphate + Iminoaspartate → Quinolinate  (cytosol)
   Genes: MEint283_CDS_1507

3. Nicotinate-nucleotide:pyrophosphate phosphoribosyltransferase, EC 2.4.2.19
   PRPP + Quinolinate → Nicotinate ribonucleotide  (cytosol)
   Genes: MEint283_CDS_789

4. Nicotinate D-ribonucleoside:orthophosphate ribosyltransferase, EC 2.4.2.1
   Nicotinate D-ribonucleoside ⇌ Niacin + Ribose 1-phosphate  (cytosol)
   Genes: MEint283_CDS_1176

5. N-Ribosylnicotinamide:orthophosphate ribosyltransferase, EC 2.4.2.1
   N-Ribosylnicotinamide ⇌ Nicotinamide + Ribose 1-phosphate  (cytosol)
   Genes: MEint283_CDS_1176

Genes: MEint283_CDS_1507, MEint283_CDS_788, MEint283_CDS_1176, MEint283_CDS_789